Limonene and pinene degradation - Pseudonocardia sp. HH130630-07
KEGG pathway phh00903
Organism: Pseudonocardia sp. HH130630-07 (Prokaryotes > Bacteria > Actinomycetota > Pseudonocardia)
Derived from the reference map by orthology, which does not show that the pathway is active here.
Only part of this genome's gene assignments is listed here.
Class: Metabolism > Metabolism of terpenoids and polyketides

## Reactions
  (3S,6R)-6-Isopropenyl-3-methyl-2-oxo-oxepanone => (5R)-6-Hydroxy-5-isopropenyl-2-methylhexanoate. (3S,6R)-6-Isopropenyl-3-methyl-2-oxo-oxepanone + H2O <=> (5R)-6-Hydroxy-5-isopropenyl-2-methylhexanoate (R06391, EC 3.1.1.83). Catalysed by epsilon-lactone hydrolase: AFB00_15095.
  (4R,7R)-4-Isopropenyl-7-methyl-2-oxo-oxepanone => (3R)-6-Hydroxy-3-isopropenyl-heptanoate. (4R,7R)-4-Isopropenyl-7-methyl-2-oxo-oxepanone + H2O <=> (3R)-6-Hydroxy-3-isopropenyl-heptanoate (R06390, EC 3.1.1.83). Catalysed by epsilon-lactone hydrolase: AFB00_15095.
  Perillyl aldehyde => Perillic acid. Perillyl aldehyde + H2O + NAD+ <=> Perillic acid + NADH + H+ (R06366, EC 1.2.1.3). Catalysed by aldehyde dehydrogenase (NAD+): AFB00_24585, AFB00_27180.
  (3S,6S)-6-Isopropenyl-3-methyl-2-oxo-oxepanone => (5S)-6-Hydroxy-5-isopropenyl-2-methylhexanoate. (3S,6S)-6-Isopropenyl-3-methyl-2-oxo-oxepanone + H2O <=> (5S)-6-Hydroxy-5-isopropenyl-2-methylhexanoate (R06393, EC 3.1.1.83). Catalysed by epsilon-lactone hydrolase: AFB00_15095.
  (4S,7R)-4-Isopropenyl-7-methyl-2-oxo-oxepanone => (3S)-6-Hydroxy-3-isopropenyl-heptanoate. (4S,7R)-4-Isopropenyl-7-methyl-2-oxo-oxepanone + H2O <=> (3S)-6-Hydroxy-3-isopropenyl-heptanoate (R06392, EC 3.1.1.83). Catalysed by epsilon-lactone hydrolase: AFB00_15095.
